Organism: Saccharomyces cerevisiae
Category: Metabolite Pathway / Metabolic

## Steps
1. Hydrogen Ion + Glycerone phosphate + NADPH => NADP + Glycerol 3-phosphate
2. (2E)-Hexadecenoyl-CoA + Glycerol 3-phosphate => Coenzyme A + 1-palmitoylglycerol 3-phosphate; catalysed by Glycerol-3-phosphate O-acyltransferase (GPT2, SCT1)
3. Palmityl-CoA + 1-palmitoylglycerol 3-phosphate => Coenzyme A + PA(14:1(11Z)/18:1(11Z)); catalysed by oleoyl-CoA: lysophosphatidate acyltransferase (LOA1, ALE1, TGL4, SLC1, TGL5)
4. Transport: PA(14:1(11Z)/18:1(11Z)) [Mitochondrial Outer Membrane] => PA(14:1(11Z)/18:1(11Z)) [Inner Membrane]; transporter: Ups1/Mdm35p heterodimer (UPS1, MDM35)
5. Transport: PA(14:1(11Z)/18:1(11Z)) [Endoplasmic Reticulum] => PA(14:1(11Z)/18:1(11Z)) [Mitochondrial Outer Membrane]; transporter: ERMES COMPLEX (MMM1, MDM12, MDM10, MDM34)
6. PA(14:1(11Z)/18:1(11Z)) + Cytidine triphosphate + Hydrogen Ion => Pyrophosphate + CDP-DG(14:1(11Z)/18:1(11Z)); catalysed by Phosphatidate cytidylyltransferase (CDS1, TAM41); EC 2.7.7.41
7. Glycerol 3-phosphate + CDP-DG(14:1(11Z)/18:1(11Z)) => Cytidine monophosphate + Hydrogen Ion + PGP(14:1(11Z)/18:1(11Z)); catalysed by CDP-diacylglycerol--glycerol-3-phosphate 3-phosphatidyltransferase (PGS1); EC 2.7.8.5
8. Water + PGP(14:1(11Z)/18:1(11Z)) => PG(14:1(11Z)/18:1(11Z)) + Phosphate; catalysed by Phosphatidylglycerophosphatase GEP4, mitochondrial (GEP4); EC 3.1.3.27
9. PG(14:1(11Z)/18:1(11Z)) + CDP-DG(14:1(9Z)/18:1(11Z)) => Cytidine monophosphate + Hydrogen Ion + CL(14:1(11Z)/18:1(11Z)/14:1(9Z)/18:1(11Z)); catalysed by Cardiolipin synthase (CMP-forming) (CRD1); EC 2.7.8.41
10. CL(14:1(11Z)/18:1(11Z)/14:1(9Z)/18:1(11Z)) => CL(14:1(11Z)/18:1(11Z)/14:1(9Z)/18:1(11Z)) (the change is not specified)
11. CL(14:1(11Z)/18:1(11Z)/14:1(9Z)/18:1(11Z)) => 1-MLCL(0:0/16:0/16:0/16:0); catalysed by lipase Cldp1 (CENPK1137D_3078)
12. 1-MLCL(0:0/16:0/16:0/16:0) => 2-MLCL(16:0/16:0/16:0/0:0)
13. 2-MLCL(16:0/16:0/16:0/0:0) => 2-MLCL(16:0/16:0/16:0/0:0) (the change is not specified)
14. 2-MLCL(16:0/16:0/16:0/0:0) => CL(14:1(11Z)/18:1(11Z)/14:1(9Z)/18:1(11Z)); catalysed by transacylase Taz1p (CENPK1137D_1833)

## Proteins
Glycerol-3-phosphate O-acyltransferase 2 (GPT2, P36148); Glycerol-3-phosphate O-acyltransferase 1 (SCT1, P32784); acyl-CoA:lyso-phospholipid acyltransferase (ALE1, Q08548); Probable 1-acyl-sn-glycerol-3-phosphate acyltransferase (SLC1, P33333); Lipase 4 (TGL4, P36165); Lysophosphatidic acid:oleoyl-CoA acyltransferase 1 (LOA1, Q06508); Lipase 5 (TGL5, Q12043); CDP-diacylglycerol--glycerol-3-phosphate 3-phosphatidyltransferase (PGS1, P25578); Phosphatidate cytidylyltransferase, mitochondrial (TAM41, P53230); Phosphatidylglycerophosphatase GEP4, mitochondrial (GEP4, P38812); Protein UPS1, mitochondrial (UPS1, Q05776); Mitochondrial distribution and morphology protein 34 (MDM34, P53083); Phosphatidate cytidylyltransferase (CDS1, P38221); Mitochondrial distribution and morphology protein 35 (MDM35, O60200); Maintenance of mitochondrial morphology protein 1 (MMM1, P41800); Mitochondrial distribution and morphology protein 10 (MDM10, P18409); Mitochondrial distribution and morphology protein 12 (MDM12, Q92328); Cardiolipin synthase (CMP-forming) (CRD1, Q07560); lipase Cldp1 (CENPK1137D_3078, N1P9W4); transacylase Taz1p (CENPK1137D_1833, N1NWI7)

## Metabolites
(2E)-Hexadecenoyl-CoA; 1-MLCL(0:0/16:0/16:0/16:0); 1-palmitoylglycerol 3-phosphate; 2-MLCL(16:0/16:0/16:0/0:0); CDP-DG(14:1(11Z)/18:1(11Z)); CDP-DG(14:1(9Z)/18:1(11Z)); CL(14:1(11Z)/18:1(11Z)/14:1(9Z)/18:1(11Z)); Coenzyme A; Cytidine monophosphate; Cytidine triphosphate; Glycerol 3-phosphate; Glycerone phosphate; Hydrogen Ion; NADP; NADPH; PA(14:1(11Z)/18:1(11Z)); PG(14:1(11Z)/18:1(11Z)); PGP(14:1(11Z)/18:1(11Z)); Palmityl-CoA; Phosphate; Pyrophosphate; Water

## Summary
The biosynthesis of cardiolipin (CL) begins in the endoplasmic reticulum. Glycerone phosphate interacts with an NADPH resulting in the release of NADP and glycerol 3-phosphate. Glycerol 3-phosphate reacts with glycerol-3-phosphate O-acyltransferase resulting in the release of 1-acyl-sn-glycerol 3-phosphate (lysophosphatidic acid or LysoPA). The resulting compound reacts with an acyl-CoA via lysophosphatidate acyltransferase, resulting in the release of a phosphatidic acid (PA or 1,2-diacyl-sn-glycerol 3-phosphate). Phosphatidic acid is transported to the mitochondrial outer membrane. Once in, it gets transported into the mitochondrial inner membrane. The phosphatidic acid reacts with cytidine triphosphate through a phosphatidate cytidyltransferase resulting in the release of a CDP-diacylglycerol (CDP-DG). The resulting compound reacts with a glycerol 3-phosphate through a CDP-diacylglycerol-glycerol-3-phosphate 3-phosphatidyltransferase resulting in the release of cytidine monophosphate and phosphatidylglycerophosphate (PGP). PGP reacts with phosphatidylglycerophosphatase GEP4 resulting in the release of phosphatidylglycerol (PG). PG reacts with a CDP-DG through a cardiolipin synthase resulting in the release of CL and cytidine monophosphate. Cardiolipin remodelling begins with the removal of an acyl chain to form 1-monolysocardiolipin (1-MLCL) via the lipase Cld1p. This is followed by the enzyme Taz1p transferring an acyl chain from a phospholipid (e.g. phosphatidylcholine) to reform cardiolipin.

## References
PMID 8196651, PMID 7961476, PMID 15210723, PMID 7476212, PMID 8789261, PMID 9169874, PMID 11544256, PMID 8196765, PMID 24374639, PMID 7608137, PMID 1332308, PMID 8972579, PMID 8203164

Pathway: Cardiolipin Biosynthesis CL(14:1(11Z)/18:1(11Z)/14:1(9Z)/18:1(11Z)) (SMP0009413, PW010271)